One subsystem of GCF_009874205.1 (pascalaldo/bigg_models_data), a genome-scale metabolic model of an organism or community that the file does not name: 3 reactions and 2 genes.
The model file names no subsystems; reactions are grouped by the subsystem or pathway that their identifiers have in BiGG, VMH, KEGG or MetaCyc, so a group may be only a fragment of its pathway.

1. SERDA
   L-Serine -> 2-aminoprop-2-enoate + H2O + H+  (cytosol)
   Genes: CLOINNGCF_009874205_00540

2. APDH
   2-aminoprop-2-enoate + H2O + H+ -> Ammonium + Pyruvate  (cytosol)

3. Serine racemase, EC 5.1.1.10, 5.1.1.18
   L-Serine <-> D-Serine  (cytosol)
   Genes: CLOINNGCF_009874205_06070

Genes: CLOINNGCF_009874205_00540, CLOINNGCF_009874205_06070

Subsystem: Glycine, serine and threonine metabolism